Cardiolipin Biosynthesis CL(a-13:0/a-13:0/i-15:0/i-22:0)[rac] (SMP0408039)

Organism: Mus musculus
Category: Metabolite Pathway / Metabolic

Description
Cardiolipin (CL) is an important component of the inner mitochondrial membrane where it constitutes about 20% of the total lipid composition. It is essential for the optimal function of numerous enzymes that are involved in mitochondrial energy metabolism (Wikipedia). Cardiolipin biosynthesis occurs mainly in the mitochondria, but there also exists an alternative synthesis route for CDP-diacylglycerol that takes place in the endoplasmic reticulum. This second route may supplement this pathway. All membrane-localized enzymes are coloured dark green in the image. First, dihydroxyacetone phosphate (or glycerone phosphate) from glycolysis is used by the cytosolic enzyme glycerol-3-phosphate dehydrogenase [NAD(+)] to synthesize sn-glycerol 3-phosphate. Second, the mitochondrial outer membrane enzyme glycerol-3-phosphate acyltransferase esterifies an acyl-group to the sn-1 position of sn-glycerol 3-phosphate to form 1-acyl-sn-glycerol 3-phosphate (lysophosphatidic acid or LPA). Third, the enzyme 1-acyl-sn-glycerol-3-phosphate acyltransferase converts LPA into phosphatidic acid (PA or 1,2-diacyl-sn-glycerol 3-phosphate) by esterifying an acyl-group to the sn-2 position of the glycerol backbone. PA is then transferred to the inner mitochondrial membrane to continue cardiolipin synthesis. Fourth, magnesium-dependent phosphatidate cytidylyltransferase catalyzes the conversion of PA into CDP-diacylglycerol. Fifth, CDP-diacylglycerol--glycerol-3-phosphate 3-phosphatidyltransferase synthesizes phosphatidylglycerophosphate (PGP). Sixth, phosphatidylglycerophosphatase and protein-tyrosine phosphatase dephosphorylates PGP to form phosphatidylglycerol (PG). Last, cardiolipin synthase catalyzes the synthesis of cardiolipin by transferring a phosphatidyl group from a second CDP-diacylglycerol to PG. It requires a divalent metal cation cofactor.

Proteins
Glycerol-3-phosphate dehydrogenase [NAD(+)], cytoplasmic (Gpd1, P13707); Glycerol-3-phosphate dehydrogenase [NAD(+)], cytoplasmic (Gpd1, Q5DTS5); 1-Acyl-sn-glycerol-3-phosphate acyltransferase epsilon (Agpat5, Q9D1E8); 1-acyl-sn-glycerol-3-phosphate acyltransferase epsilon (Agpat5, Q8CGN6); Phosphatidate cytidylyltransferase 2 (Cds2, Q99L43); Phosphatidate cytidylyltransferase 2 (Cds2, Q6NSU1); CDP-diacylglycerol--glycerol-3-phosphate 3-phosphatidyltransferase, mitochondrial (Pgs1, Q8BHF7); CDP-diacylglycerol--glycerol-3-phosphate 3-phosphatidyltransferase, mitochondrial (Pgs1, Q8R4R7); Phosphatidylglycerophosphatase and protein-tyrosine phosphatase 1 (Ptpmt1, Q66GT5); Phosphatidylglycerophosphatase and protein-tyrosine phosphatase 1 (Ptpmt1, Q9D622); Glycerol-3-phosphate acyltransferase; Cardiolipin synthase

Genes in the diagram
Gpam, Crls1

Metabolites
Anteisotridecanoyl-CoA; CDP-DG(a-13:0/a-13:0); CDP-DG(i-15:0/i-22:0); Coenzyme A; Cytidine monophosphate; Cytidine triphosphate; Dihydroxyacetone phosphate; Glycerol 3-phosphate; Hydrogen Ion; LysoPA(a-13:0/0:0); NAD; NADH; PA(a-13:0/a-13:0); PG(16:0/16:0); PGP(a-13:0/a-13:0); Phosphate; Pyrophosphate; Water

Reactions among these elements
1. Dihydroxyacetone phosphate + NADH => Glycerol 3-phosphate + NAD; enzyme: Glycerol-3-phosphate dehydrogenase [NAD(+)], cytoplasmic (Gpd1)
2. Anteisotridecanoyl-CoA + Glycerol 3-phosphate => Coenzyme A + LysoPA(a-13:0/0:0); enzyme: Glycerol-3-phosphate acyltransferase
3. LysoPA(a-13:0/0:0) + Anteisotridecanoyl-CoA => PA(a-13:0/a-13:0) + Coenzyme A; enzyme: 1-Acyl-sn-glycerol-3-phosphate acyltransferase epsilon
4. Cytidine triphosphate + PA(a-13:0/a-13:0) => Pyrophosphate + CDP-DG(a-13:0/a-13:0); enzyme: Phosphatidate cytidylyltransferase 2
5. CDP-DG(a-13:0/a-13:0) + Glycerol 3-phosphate => PGP(a-13:0/a-13:0) + Cytidine monophosphate; enzyme: CDP-diacylglycerol--glycerol-3-phosphate 3-phosphatidyltransferase, mitochondrial

References
PMID 3027100, PMID 3755721, PMID 3015943, PMID 1721057, PMID 16682971, PMID 16141072